De Novo Triacylglycerol Biosynthesis TG(a-25:0/a-13:0/i-24:0) (SMP0107107, PW108148)

Organism: Rattus norvegicus
Category: Metabolic

Description
A triglyceride (TG, triacylglycerol, TAG, or triacylglyceride) is an ester derived from glycerol and three fatty acids. Triglycerides are the main constituents of body fat in humans and other animals, as well as vegetable fat. They are also present in the blood to enable the bidirectional transference of adipose fat and blood glucose from the liver, and are a major component of human skin oils (Wikipedia). De novo biosynthesis of triglycerides is also known as the phosphatidic acid pathway, and it is mainly associated with the liver and adipose tissue. All membrane-localized enzymes are coloured dark green in the image. First, dihydroxyacetone phosphate (or glycerone phosphate) from glycolysis is used by the cytosolic enzyme glycerol-3-phosphate dehydrogenase [NAD(+)] to synthesize sn-glycerol 3-phosphate. Second, the mitochondrial outer membrane enzyme glycerol-3-phosphate acyltransferase esterifies an acyl-group to the sn-1 position of sn-glycerol 3-phosphate to form 1-acyl-sn-glycerol 3-phosphate (lysophosphatidic acid or LPA). The next three steps are localized to the endoplasmic reticulum membrane. The enzyme 1-acyl-sn-glycerol-3-phosphate acyltransferase converts LPA into phosphatidic acid (1,2-diacyl-sn-glycerol 3-phosphate) by esterifying an acyl-group to the sn-2 position of the glycerol backbone. Next, magnesium-dependent phosphatidate phosphatase catalyzes the conversion of phosphatidic acid into diacylglycerol. Last, the enzyme diacylglycerol O-acyltransferase synthesizes triacylglycerol from diacylglycerol and a fatty acyl-CoA.

Steps
1. NADH + Dihydroxyacetone phosphate + Hydrogen Ion => NAD + Glycerol 3-phosphate; enzyme: Glycerol-3-phosphate dehydrogenase [NAD(+)], cytoplasmic (Gpd1l)
2. Anteisopentacosanoyl-CoA + Glycerol 3-phosphate => Coenzyme A + LPA(a-25:0/0:0); enzyme: Glycerol-3-phosphate acyltransferase 2, mitochondrial (Gpat2)
3. Transport: LPA(a-25:0/0:0) [Mitochondrial Outer Membrane] => LPA(a-25:0/0:0) [Endoplasmic Reticulum Membrane]
4. LPA(a-25:0/0:0) + Anteisotridecanoyl-CoA => Coenzyme A + PA(a-25:0/a-13:0); enzyme: 1-acylglycerol-3-phosphate O-acyltransferase 1
5. PA(a-25:0/a-13:0) + Water => DG(a-25:0/a-13:0/0:0) + Phosphate; enzyme: Lipin 2
6. Isotetracosanoyl-CoA + DG(a-25:0/a-13:0/0:0) => Coenzyme A + TG(a-25:0/a-13:0/i-24:0); enzyme: Diacylglycerol O-acyltransferase (Dgat1)

Linked pathways
Glycolysis via Dihydroxyacetone phosphate

Proteins
Glycerol-3-phosphate dehydrogenase [NAD(+)] (Gpd1l, D3ZAP9); Glycerol-3-phosphate acyltransferase 2, mitochondrial (Gpat2, D3ZI76); 1-acylglycerol-3-phosphate O-acyltransferase 1; Lipin 2; Diacylglycerol O-acyltransferase 1 (Dgat1, Q9ERM3)

Metabolites
Anteisopentacosanoyl-CoA; Anteisotridecanoyl-CoA; Coenzyme A; DG(a-25:0/a-13:0/0:0); Dihydroxyacetone phosphate; Glycerol 3-phosphate; Hydrogen Ion; Isotetracosanoyl-CoA; LPA(a-25:0/0:0); NAD; NADH; PA(a-25:0/a-13:0); Phosphate; TG(a-25:0/a-13:0/i-24:0); Water